# De Novo Triacylglycerol Biosynthesis TG(14:1(9Z)/22:4(7Z,10Z,13Z,16Z)/18:1(11Z)) (SMP0154318, PW155987)

Organism: Bos taurus
Category: Metabolite Pathway / Metabolic
Propagated by homology from SMP0021022

## Summary
A triglyceride (TG, triacylglycerol, TAG, or triacylglyceride) is an ester derived from glycerol and three fatty acids. Triglycerides are the main constituents of body fat in humans and other animals, as well as vegetable fat. They are also present in the blood to enable the bidirectional transference of adipose fat and blood glucose from the liver, and are a major component of human skin oils. (Wikipedia) De novo biosynthesis of triglycerides is also known as the phosphatidic acid pathway, and it is mainly associated with the liver and adipose tissue. All membrane-localized enzymes are coloured dark green in the image. First, dihydroxyacetone phosphate (or glycerone phosphate) from glycolysis is used by the cytosolic enzyme glycerol-3-phosphate dehydrogenase [NAD(+)] to synthesize sn-glycerol 3-phosphate. Second, the mitochondrial outer membrane enzyme glycerol-3-phosphate acyltransferase esterifies an acyl-group to the sn-1 position of sn-glycerol 3-phosphate to form 1-acyl-sn-glycerol 3-phosphate (lysophosphatidic acid or LPA). The next three steps are localized to the endoplasmic reticulum membrane. The enzyme 1-acyl-sn-glycerol-3-phosphate acyltransferase converts LPA into phosphatidic acid (1,2-diacyl-sn-glycerol 3-phosphate) by esterifying an acyl-group to the sn-2 position of the glycerol backbone. Next, magnesium-dependent phosphatidate phosphatase catalyzes the conversion of phosphatidic acid into diacylglycerol. Last, the enzyme diacylglycerol O-acyltransferase synthesizes triacylglycerol from diacylglycerol and a fatty acyl-CoA.

## Reactions among these elements
1. Dihydroxyacetone phosphate + NADH => Glycerol 3-phosphate + NAD; enzyme: Glycerol-3-phosphate dehydrogenase [NAD(+)], cytoplasmic (GPD1)
2. Myristoleoyl-CoA + Glycerol 3-phosphate => Coenzyme A + LysoPA(14:1(9Z)/0:0); enzyme: Glycerol-3-phosphate acyltransferase (GNPAT)
3. LysoPA(14:1(9Z)/0:0) + Adrenoyl-CoA => Coenzyme A + PA(14:1(9Z)/22:4(7Z,10Z,13Z,16Z)); enzyme: 1-Acyl-sn-glycerol-3-phosphate acyltransferase (AGPAT1)
4. PA(14:1(9Z)/22:4(7Z,10Z,13Z,16Z)) + Water => DG(14:1(9Z)/22:4(7Z,10Z,13Z,16Z)/0:0) + Phosphate; enzyme: Phosphatidate phosphatase
5. DG(14:1(9Z)/22:4(7Z,10Z,13Z,16Z)/0:0) + cis-Vaccenoyl-CoA => TG(14:1(9Z)/22:4(7Z,10Z,13Z,16Z)/18:1(11Z)) + Coenzyme A; enzyme: Diacylglycerol O-acyltransferase

## Proteins
Glycerol-3-phosphate dehydrogenase [NAD(+)], cytoplasmic (GPD1, Q5EA88)

## Metabolites
Adrenoyl-CoA; cis-Vaccenoyl-CoA; Coenzyme A; DG(14:1(9Z)/22:4(7Z,10Z,13Z,16Z)/0:0); Dihydroxyacetone phosphate; Glycerol 3-phosphate; Hydrogen Ion; LysoPA(14:1(9Z)/0:0); Myristoleoyl-CoA; NAD; NADH; PA(14:1(9Z)/22:4(7Z,10Z,13Z,16Z)); Phosphate; TG(14:1(9Z)/22:4(7Z,10Z,13Z,16Z)/18:1(11Z)); Water

## References
PMID 16305752, PMID 16276094, PMID 11860120, PMID 19393038, PMID 11827942, PMID 12077321